One subsystem of 397_or_mb1_mdr_rdr_dp_mb2_lib_bz_fix (JorgeAEP/JorgeEspejel_MasterThesis), a genome-scale metabolic model of an organism or community that the file does not name: 9 reactions and 8 genes.
The model file names no subsystems; reactions are grouped by the subsystem or pathway that their identifiers have in BiGG, VMH, KEGG or MetaCyc, so a group may be only a fragment of its pathway.

- Acetyl-CoA + Decanoyl CoA <-> 3-Oxododecanoyl-CoA + CoA in the cytosol. Acetyl CoA C acyltransferase  decanoyl CoA (EC 2.3.1.16), encoded by NHOLFE_02545. Rhea 31183, 31184; KEGG R04742; MetaNetX MNXR95200.
- Acetyl-CoA + Dodecanoyl CoA n C120CoA <-> 3-Oxotetradecanoyl-CoA + CoA in the cytosol. Acetyl CoA C acyltransferase  dodecanoyl CoA, encoded by NHOLFE_02545. MetaNetX MNXR95202.
- 2 2-Methylbutanoyl-CoA + O2 -> 2 Trans-2-Methylbut-2-enoyl-CoA + 2 H2O in the cytosol. Acyl CoA dehydrogenase  2 methylbutnoyl CoA (EC 1.3.99.2), encoded by NHOLFE_00494 or NHOLFE_03885. MetaNetX MNXR95309.
- Decanoyl CoA + NAD+ <-> Trans-Dec-2-enoyl-CoA + H+ + NADH in the cytosol. Acyl CoA dehydrogenase  decanoyl CoA (EC 1.3.99.3), encoded by NHOLFE_02678 or NHOLFE_04462. MetaNetX MNXR95312.
- Dodecanoyl CoA n C120CoA + NAD+ <-> H+ + NADH + Trans Dodec 2 enoyl CoA in the cytosol. Acyl CoA dehydrogenase  dodecanoyl CoA, encoded by NHOLFE_02678 or NHOLFE_04462. MetaNetX MNXR95314.
- (S)-3-Hydroxydodecanoyl-CoA <-> H2O + Trans Dodec 2 enoyl CoA in the cytosol. 3 hydroxyacyl CoA dehydratase  3 hydroxydodecanoyl CoA (EC 4.2.1.17, 4.2.1.74), encoded by NHOLFE_03321. Rhea 31075, 31076; KEGG R04170; MetaNetX MNXR97890.
- NAD+ + Palmitoyl-CoA (n-C16:0CoA) <-> H+ + Trans-Hexadec-2-enoyl-CoA + NADH in the cytosol. Acyl-CoA dehydrogenase (hexadecanoyl-CoA), encoded by NHOLFE_02678 or NHOLFE_04462. Rhea 46072, 46073; MetaNetX MNXR95316.
- S 3 Hydroxybutyryl CoA <-> Crotonoyl-CoA + H2O in the cytosol. 3 hydroxyacyl CoA dehydratase  3 hydroxybutanoyl CoA (EC 4.2.1.150, 4.2.1.17, 4.2.1.55), encoded by NHOLFE_03321. Rhea 26558, 26559; KEGG R03026; MetaNetX MNXR97883.
- Acetyl-CoA + 17 H+ + 6 Malonyl CoA + 12 NADPH -> 6 CO2 + 7 CoA + 5 H2O + 12 NADP+ + Tetradecanoate (n-C14:0) in the cytosol. B-ketoacyl synthetase (n-C14:0) (EC 2.3.1.41), encoded by NHOLFE_00275 and NHOLFE_01866. MetaNetX MNXR100917.

Subsystem: Lipids